One subsystem of 124 (SBRG/bigg_models), a genome-scale metabolic model of an organism or community that the file does not name: 56 reactions and 43 genes.

- ATP [cytosol] + H2O [cytosol] + core oligosaccharide lipid A [cytosol] -> Phosphate [cytosol] + core oligosaccharide lipid A [periplasm] + ADP [cytosol] + H+ [cytosol]. Core oligosaccharide lipid A transport via ABC system (periplasm), encoded by ECABU_c09530.
- core oligosaccharide lipid A + Undecaprenyl diphosphate -> Undecaprenyl phosphate + core oligosaccharide lipid A diphosphate in the periplasm. Lipid A core kinase (periplasm), encoded by ECABU_c25060.
- core oligosaccharide lipid A diphosphate [periplasm] + H2O [cytosol] + ATP [cytosol] -> Phosphate [cytosol] + ADP [cytosol] + H+ [cytosol] + core oligosaccharide lipid A diphosphate [extracellular]. Core oligosaccharide lipid A diphosphate transport via ABC system (periplasm to extracellular), encoded by ECABU_c36150 and ECABU_c36160 and ECABU_c36140 and ECABU_c48260 and ECABU_c48270.
- Undecaprenyl phosphate [periplasm] -> Undecaprenyl phosphate [cytosol]. Undecaprenyl phosphate transport (cytoplasm to periplasm), no gene assigned.
- Undecaprenyl phosphate + uridine 5''-diphospho-{beta}-4-deoxy-4-formamido-L-arabinose -> UDP + undecaprenyl phosphate-4-amino-4-formyl-L-arabinose in the cytosol. Undecaprenyl phosphate-L-Ara4FN transferase, encoded by ECABU_c25880.
- undecaprenyl phosphate-4-amino-4-formyl-L-arabinose + H2O -> Formate + undecaprenyl phosphate-4-amino-4-deoxy-L-arabinose in the cytosol. Undecaprenyl phosphate-L-Ara4FN formylase, encoded by ECABU_c25900.
- undecaprenyl phosphate-4-amino-4-deoxy-L-arabinose [cytosol] -> undecaprenyl phosphate-4-amino-4-deoxy-L-arabinose [periplasm]. Transport (cytoplasm to periplasm), encoded by ECABU_c25920 and ECABU_c25930.
- core oligosaccharide lipid A + undecaprenyl phosphate-4-amino-4-deoxy-L-arabinose -> Undecaprenyl phosphate + 4-Amino-4-deoxy-L-arabinose modified core oligosaccharide lipid A in the periplasm. LA4NTpp, encoded by ECABU_c25910.
- H2O [cytosol] + 4-Amino-4-deoxy-L-arabinose modified core oligosaccharide lipid A [periplasm] + ATP [cytosol] -> Phosphate [cytosol] + 4-Amino-4-deoxy-L-arabinose modified core oligosaccharide lipid A [extracellular] + ADP [cytosol] + H+ [cytosol]. Arabinose modified core oligosaccharide lipid A transport via ABC system (periplasm to extracellular), encoded by ECABU_c36150 and ECABU_c36160 and ECABU_c36140 and ECABU_c48260 and ECABU_c48270.
- core oligosaccharide lipid A [periplasm] + ATP [cytosol] + H2O [cytosol] -> Phosphate [cytosol] + ADP [cytosol] + H+ [cytosol] + core oligosaccharide lipid A [extracellular]. Core oligosaccharide lipid A transport via ABC system (periplasm to extracellular), encoded by ECABU_c36150 and ECABU_c36160 and ECABU_c36140 and ECABU_c48260 and ECABU_c48270.
- core oligosaccharide lipid A + H+ + Hexadecanoate (n-C16:0) -> H2O + hepta-acylated core oligosaccharide lipid A (E. coli) in the extracellular. Core oligosaccharide lipid A:hexadecanoate transferase (n-C16:0) (extracellular membrane), encoded by pagP.
- (enterobacterial common antigen)x4 core oligosaccharide lipid A [periplasm] + H2O [cytosol] + ATP [cytosol] -> Phosphate [cytosol] + ADP [cytosol] + (enterobacterial common antigen)x4 core oligosaccharide lipid A [extracellular] + H+ [cytosol]. Enterobacterial common antigen (x4) core oligosaccharide lipid A transport via ABC system (periplasm to extracellular), encoded by ECABU_c36150 and ECABU_c36160 and ECABU_c36140 and ECABU_c48260 and ECABU_c48270.
- Undecaprenyl-diphospho N-acetylglucosamine-N-acetylmannosaminuronate-N-acetamido-4,6-dideoxy-D-galactose [cytosol] -> Undecaprenyl-diphospho N-acetylglucosamine-N-acetylmannosaminuronate-N-acetamido-4,6-dideoxy-D-galactose [periplasm]. Enterobacterial common antigen transferase (flippase, cytoplasm to periplasm), encoded by ECABU_c42710.
- 2 Undecaprenyl-diphospho N-acetylglucosamine-N-acetylmannosaminuronate-N-acetamido-4,6-dideoxy-D-galactose -> H+ + Undecaprenyl diphosphate + (enterobacterial common antigen)x2 undecaprenyl-diphosphate in the periplasm. Enterobacterial common antigen polymerase (periplasm), encoded by ECABU_c42730 and ECABU_c42640.
- Undecaprenyl-diphospho N-acetylglucosamine-N-acetylmannosaminuronate-N-acetamido-4,6-dideoxy-D-galactose + (enterobacterial common antigen)x2 undecaprenyl-diphosphate -> (enterobacterial common antigen)x3 undecaprenyl-diphosphate + Undecaprenyl diphosphate + H+ in the periplasm. Enterobacterial common antigen polymerase (periplasm), encoded by ECABU_c42730 and ECABU_c42640.
- (enterobacterial common antigen)x3 undecaprenyl-diphosphate + Undecaprenyl-diphospho N-acetylglucosamine-N-acetylmannosaminuronate-N-acetamido-4,6-dideoxy-D-galactose -> Undecaprenyl diphosphate + (enterobacterial common antigen)x4 undecaprenyl-diphosphate + H+ in the periplasm. Enterobacterial common antigen polymerase (periplasm), encoded by ECABU_c42730 and ECABU_c42640.
- UDPglucose + inner core oligosaccharide lipid A (E coli) -> H+ + UDP + glucosyl-inner core oligosaccharide lipid A in the cytosol. Glucosyltransferase I (LPS core synthesis), encoded by ECABU_c40700.
- ATP [cytosol] + KDO(2)-lipid IV(A) [periplasm] + H2O [cytosol] -> Phosphate [cytosol] + ADP [cytosol] + H+ [cytosol] + KDO(2)-lipid IV(A) [extracellular]. KDO(2)-lipid IV A transport via ABC system (periplasm to extracellular), encoded by ECABU_c36150 and ECABU_c36160 and ECABU_c36140 and ECABU_c48260 and ECABU_c48270.
- H2O + Phosphoenolpyruvate + D-Arabinose 5-phosphate -> Phosphate + 3-Deoxy-D-manno-octulosonate 8-phosphate in the cytosol. 3-deoxy -D-manno-octulosonic -acid 8-phosphate synthase (EC 2.5.1.55), encoded by ECABU_c14860.
- H2O + 3-Deoxy-D-manno-octulosonate 8-phosphate -> Phosphate + 3-Deoxy-D-manno-2-octulosonate in the cytosol. 3-deoxy-manno-octulosonate-8-phosphatase (EC 3.1.3.45), encoded by ECABU_c36130.
- CTP + 3-Deoxy-D-manno-2-octulosonate -> Diphosphate + CMP-3-deoxy-D-manno-octulosonate in the cytosol. 3-deoxy-manno-octulosonate cytidylyltransferase (EC 2.7.7.38), encoded by ECABU_c09570.
- CMP-3-deoxy-D-manno-octulosonate + 2,3,2'3'-Tetrakis(beta-hydroxymyristoyl)-D-glucosaminyl-1,6-beta-D-glucosamine 1,4'-bisphosphate -> KDO-lipid IV(A) + H+ + CMP in the cytosol. 3-deoxy-D-manno-octulosonic acid transferase (EC 2.4.99.12), encoded by ECABU_c40720.
- CMP-3-deoxy-D-manno-octulosonate + KDO-lipid IV(A) -> CMP + KDO(2)-lipid IV(A) + H+ in the cytosol. 3-deoxy-D-manno-octulosonic acid transferase (EC 2.4.99.13), encoded by ECABU_c40720.
- Dodecanoyl-ACP (n-C12:0ACP) + KDO(2)-lipid IV(A) -> acyl carrier protein + KDO(2)-lipid IV(A) with laurate in the cytosol. Endotoxin Synthesis (lauroyl transferase) (EC 2.3.1.241), encoded by ECABU_c12690.
- (R)-3-Hydroxytetradecanoyl-[acyl-carrier protein] + UDP-N-acetyl-D-glucosamine <-> acyl carrier protein + UDP-3-O-(3-hydroxytetradecanoyl)-N-acetylglucosamine in the cytosol. UDP-N-acetylglucosamine acyltransferase (EC 2.3.1.129), encoded by acpP and ECABU_c01940.
- UDP-3-O-(3-hydroxytetradecanoyl)-N-acetylglucosamine + H2O -> UDP-3-O-(3-hydroxytetradecanoyl)-D-glucosamine + Acetate in the cytosol. UDP-3-O-acetylglucosamine deacetylase (EC 3.5.1.108), encoded by ECABU_c01010.
- (R)-3-Hydroxytetradecanoyl-[acyl-carrier protein] + UDP-3-O-(3-hydroxytetradecanoyl)-D-glucosamine -> UDP-2,3-bis(3-hydroxytetradecanoyl)glucosamine + H+ + acyl carrier protein in the cytosol. UDP-3-O-(3-hydroxymyristoyl)glucosamine acyltransferase (EC 2.3.1.191), encoded by ECABU_c01920.
- UDP-2,3-bis(3-hydroxytetradecanoyl)glucosamine + 2,3-Bis(3-hydroxytetradecanoyl)-beta-D-glucosaminyl 1-phosphate -> H+ + UDP + Lipid A Disaccharide in the cytosol. Lipid A disaccaride synthase (EC 2.4.1.182), encoded by ECABU_c01950.
- ATP + Lipid A Disaccharide -> ADP + H+ + 2,3,2'3'-Tetrakis(beta-hydroxymyristoyl)-D-glucosaminyl-1,6-beta-D-glucosamine 1,4'-bisphosphate in the cytosol. Tetraacyldisaccharide 4'kinase (EC 2.7.1.130), encoded by ECABU_c09540.
- UDP-2,3-bis(3-hydroxytetradecanoyl)glucosamine + H2O -> 2 H+ + UMP + 2,3-Bis(3-hydroxytetradecanoyl)-beta-D-glucosaminyl 1-phosphate in the cytosol. UDP-sugar hydrolase (EC 3.6.1.54), encoded by ECABU_c06035.
- KDO(2)-lipid IV(A) with laurate + Myristoyl-ACP (n-C14:0ACP) -> acyl carrier protein + KDO(2)-lipid (A) in the cytosol. Endotoxin Synthesis (myristoyl transferase) (EC 2.3.1.243), encoded by ECABU_c21170.
- ADP-L-glycero-D-manno-heptose + KDO(2)-lipid (A) -> ADP + H+ + heptosyl-kdo2-lipidA in the cytosol. Heptosyltransferase I (LPS core synthesis) (EC 2.4), encoded by ECABU_c40620.
- ADP-L-glycero-D-manno-heptose + heptosyl-kdo2-lipidA -> H+ + ADP + heptosyl-heptosyl-kdo2-lipidA in the cytosol. Heptosyltransferase II (LPS core synthesis) (EC 2), encoded by ECABU_c40610.
- ATP + heptosyl-heptosyl-kdo2-lipidA -> ADP + H+ + phospho-heptosyl-heptosyl-kdo2-lipidA in the cytosol. LPS heptose kinase I (LPS core synthesis), encoded by ECABU_c40690.
- ADP-L-glycero-D-manno-heptose + phospho-heptosyl-heptosyl-kdo2-lipidA -> H+ + heptosyl-phospho-heptosyl-heptosyl-kdo2-lipidA + ADP in the cytosol. Heptosyltransferase III (LPS core synthesis), encoded by ECABU_c40710.
- ATP [cytosol] + KDO(2)-lipid (A) [cytosol] + H2O [cytosol] -> KDO(2)-lipid (A) [periplasm] + ADP [cytosol] + Phosphate [cytosol] + H+ [cytosol]. Lipid A transport via ABC system (periplasm), encoded by ECABU_c09530.
- KDO(2)-lipid (A) [periplasm] + ATP [cytosol] + H2O [cytosol] -> KDO(2)-lipid (A) [extracellular] + ADP [cytosol] + H+ [cytosol] + Phosphate [cytosol]. Lipid A transport via ABC system (periplasm to extracellular), encoded by ECABU_c36150 and ECABU_c36160 and ECABU_c36140 and ECABU_c48260 and ECABU_c48270.
- Hexadecanoate (n-C16:0) + KDO(2)-lipid (A) + H+ -> hepta-acylated KDO(2)-lipid (A) + H2O in the extracellular. Lipid A:hexadecanoate transferase (n-C16:0) (extracellular membrane), encoded by pagP.
- KDO(2)-lipid (A) + phosphatidylethanolamine (dihexadec-9enoyl, n-C16:1) -> phosphoethanolamine KDO(2)-lipid (A) + 1,2-Diacyl-sn-glycerol (dihexadec-9-enoyl, n-C16:1) in the periplasm. Phosphoethanolamine transferase (c-C16:1), encoded by ECABU_c39880.
- H2O [cytosol] + ATP [cytosol] + phosphoethanolamine KDO(2)-lipid (A) [periplasm] -> Phosphate [cytosol] + H+ [cytosol] + ADP [cytosol] + phosphoethanolamine KDO(2)-lipid (A) [extracellular]. Phosphoethanolamine lipid A transport via ABC system (periplasm to extracellular), encoded by ECABU_c36150 and ECABU_c36160 and ECABU_c36140 and ECABU_c48260 and ECABU_c48270.
- phosphatidylethanolamine (dioctadec-11-enoyl, n-C18:1) + KDO(2)-lipid (A) -> phosphoethanolamine KDO(2)-lipid (A) + 1,2-Diacyl-sn-glycerol (dioctadec-11-enoyl, n-C18:1) in the periplasm. Phosphoethanolamine transferase (c-C16:1), encoded by ECABU_c39880.
- KDO(2)-lipid IV(A) + cis-hexadec-9-enoyl-[acyl-carrier protein] (n-C16:1) -> KDO(2)-lipid IV(A) with palmitoleoyl + acyl carrier protein in the cytosol. Endotoxin Synthesis (palmitoleoyl ACP), encoded by ECABU_c26980.
- KDO(2)-lipid IV(A) with palmitoleoyl + Myristoyl-ACP (n-C14:0ACP) -> cold adapted KDO(2)-lipid (A) + acyl carrier protein in the cytosol. Endotoxin Synthesis (myristoyl transferase), encoded by ECABU_c21170.
- ATP [cytosol] + cold adapted KDO(2)-lipid (A) [cytosol] + H2O [cytosol] -> cold adapted KDO(2)-lipid (A) [periplasm] + Phosphate [cytosol] + ADP [cytosol] + H+ [cytosol]. Lipid (cold) A transport via ABC system (periplasm), encoded by ECABU_c09530.
- H2O [cytosol] + ATP [cytosol] + cold adapted KDO(2)-lipid (A) [periplasm] -> Phosphate [cytosol] + H+ [cytosol] + ADP [cytosol] + cold adapted KDO(2)-lipid (A) [extracellular]. Cold lipid A transport via ABC system (periplasm to extracellular), encoded by ECABU_c36150 and ECABU_c36160 and ECABU_c36140 and ECABU_c48260 and ECABU_c48270.
- ATP [cytosol] + H2O [cytosol] + (O16 antigen)x4 core oligosaccharide lipid A [periplasm] -> Phosphate [cytosol] + ADP [cytosol] + (O16 antigen)x4 core oligosaccharide lipid A [extracellular] + H+ [cytosol]. O16 antigen (x4) core oligosaccharide lipid A transport via ABC system (periplasm to extracellular), encoded by ECABU_c36150 and ECABU_c36160 and ECABU_c36140 and ECABU_c48260 and ECABU_c48270.
- rhamanosyl-N-acetylglucosamyl-undecaprenyl diphosphate + Acetyl-CoA -> CoA + O-acetyl-rhamanosyl-N-acetylglucosamyl-undecaprenyl diphosphate in the cytosol. Rhamanosyl-N-acetylglucosamyl-undecaprenyl diphosphate O-acetyltransferase (LPS O16 antigen biosynthesis), encoded by wbbJ.
- UDPglucose + galactofuranosyl-glucosyl-O-acetyl-rhamanosyl-N-acetylglucosamyl-undecaprenyl diphosphate -> H+ + O16 antigen undecaprenyl diphosphate + UDP in the cytosol. Glucosyltransferase II (LPS O16 antigen biosynthesis), no gene assigned.
- Sedoheptulose 7-phosphate -> D-Glycero-D-manno-heptose 7-phosphate in the cytosol. Sedoheptulose 7-phosphate isomerase (EC 5.3.1.28), encoded by ECABU_c03270.
- D-Glycero-D-manno-heptose 7-phosphate + ATP -> H+ + D-Glycero-D-manno-heptose 1,7-bisphosphate + ADP in the cytosol. D-glycero-D-manno-heptose 7-phosphate kinase, encoded by ECABU_c34690.
- D-Glycero-D-manno-heptose 1,7-bisphosphate + H2O -> Phosphate + D-Glycero-D-manno-heptose 1-phosphate in the cytosol. D-glycero-D-manno-heptose 1,7-bisphosphate phosphatase, encoded by ECABU_c02160.
- ATP + H+ + D-Glycero-D-manno-heptose 1-phosphate -> Diphosphate + ADP-D-glycero-D-manno-heptose in the cytosol. D-glycero-D-manno-hepose 1-phosphate adenyltransferase (EC 2.7.7.70), encoded by ECABU_c34690.
- ADP-D-glycero-D-manno-heptose -> ADP-L-glycero-D-manno-heptose in the cytosol. ADP-D-glycero-D-manno-heptose epimerase (EC 5.1.3.20), encoded by ECABU_c40600.
- NAD+ + UDP-D-glucuronate -> CO2 + UDP-4-keto-pyranose + NADH in the cytosol. UDP-glucuronate C-4'' decarboxylase (EC 1.1.1.305), encoded by ECABU_c25890.
- UDP-4-keto-pyranose + L-Glutamate <-> 2-Oxoglutarate + uridine 5''-diphospho-{beta}-4-deoxy-4-amino-L-arabinose in the cytosol. UDP-4''-ketopentose:UDP-4-amino-4-deoxy-L-arabinose aminotransferase (EC 2.6.1.87), encoded by ECABU_c25870.
- 10-Formyltetrahydrofolate + uridine 5''-diphospho-{beta}-4-deoxy-4-amino-L-arabinose -> H+ + 5,6,7,8-Tetrahydrofolate + uridine 5''-diphospho-{beta}-4-deoxy-4-formamido-L-arabinose in the cytosol. UDP-L-Ara4N formyltransferase (EC 2.1.2.13), encoded by ECABU_c25890.

Subsystem: Lipopolysaccharide Biosynthesis / Recycling